metaCyc (sthiele/pyasp): 1D-myo-inositol hexakisphosphate biosynthesis III (Spirodela polyrrhiza)
Organism: an organism or community that the file does not name
5 reactions.
The model file names no subsystems; reactions are grouped by the subsystem or pathway that their identifiers have in BiGG, VMH, KEGG or MetaCyc, so a group may be only a fragment of its pathway.

1. ATP:myo-inositol 1-phosphotransferase (MYO-INOSITOL-1-KINASE-RXN)
   myo-inositol: C6H12O6 + ATP: C10H13N5O13P3 <=> 2 H+: H + 1D-myo-inositol (3)-monophosphate: C6H11O9P + ADP: C10H12N5O10P2  (CCO-CYTOSOL)

2. RXN-7202
   1D-myo-inositol (3)-monophosphate: C6H11O9P + ATP: C10H13N5O13P3 <=> 2 H+: H + D-myo-inositol (3,4)-bisphosphate: C6H10O12P2 + ADP: C10H12N5O10P2  (CCO-CYTOSOL)

3. RXN-7203
   D-myo-inositol (3,4)-bisphosphate: C6H10O12P2 + ATP: C10H13N5O13P3 <=> 2 H+: H + D-myo-inositol (3,4,6)-trisphosphate: C6H9O15P3 + ADP: C10H12N5O10P2  (CCO-CYTOSOL)

4. RXN-7204
   D-myo-inositol (3,4,6)-trisphosphate: C6H9O15P3 + ATP: C10H13N5O13P3 <=> 2 H+: H + D-myo-inositol (3,4,5,6)-tetrakisphosphate: C6H8O18P4 + ADP: C10H12N5O10P2  (CCO-CYTOSOL)

5. ATP:1D-myo-inositol 1,3,4,5,6-pentakisphosphate 2-phosphotransferase (RXN-7163)
   D-myo-inositol (1,3,4,5,6)-pentakisphosphate: C6H7O21P5 + ATP: C10H13N5O13P3 <=> 2 H+: H + 1D-myo-inositol 1,2,3,4,5,6-hexakisphosphate: C6H6O24P6 + ADP: C10H12N5O10P2  (CCO-CYTOSOL)